One subsystem of iMM904_NADcorrected_1127_MTHFDi (tlawrence3/Tasmanian-Devil), a genome-scale metabolic model of Saccharomyces cerevisiae S288C: 22 reactions and 17 genes.

- chorismate + L_Glutamine -> 4 amino 4 deoxychorismate + L_Glutamate in the cytoplasm. 4 amino 4 deoxychorismate synthase (EC 2.6.1.85), encoded by ABZ1.
- 4 amino 4 deoxychorismate -> 4_Aminobenzoate + H + Pyruvate in the cytoplasm. 4 aminobenzoate synthase (EC 4.1.3.38), encoded by ABZ2.
- ATP + Dihydropteroate + L_Glutamate -> ADP + 7 8 Dihydrofolate + H + Phosphate in the cytoplasm. dihydrofolate synthase (EC 6.3.2.12, 6.3.2.17), no gene assigned.
- 7 8 Dihydrofolate + H + Nicotinamide adenine dinucleotide phosphate reduced -> NADP+ + 5 6 7 8 Tetrahydrofolate in the cytoplasm. dihydrofolate reductase irreversible, encoded by DFR1.
- ATP + Formate + 5 6 7 8 Tetrahydrofolate -> 10_Formyltetrahydrofolate + ADP + Phosphate in the cytoplasm. formate tetrahydrofolate ligase (EC 6.3.4.3), encoded by ADE3.
- H2O + 5 10 Methenyltetrahydrofolate <-> 10_Formyltetrahydrofolate + H in the cytoplasm. methenyltetrahydrofolate cyclohydrolase (EC 1.5.1.15, 3.5.4.9), encoded by ADE3.
- Dihydroneopterin -> 2 Amino 4 hydroxy 6 hydroxymethyl 7 8 dihydropteridine + Glycolaldehyde + H in the mitochondrion. dihydroneopterin aldolase, encoded by FOL1.
- 2 Amino 4 hydroxy 6 hydroxymethyl 7 8 dihydropteridine + 4_Aminobenzoate -> Dihydropteroate + H2O in the mitochondrion. dihydropteroate synthase mitochondrial, encoded by FOL1.
- 2 Amino 4 hydroxy 6 hydroxymethyl 7 8 dihydropteridine + ATP -> 2 Amino 4 hydroxy 6 hydroxymethyl 7 8 dihydropteridine diphosphate + AMP + H in the mitochondrion. 2 amino 4 hydroxy 6 hydroxymethyldihydropteridine diphosphokinase mitochondrial, encoded by FOL1.
- 2 Amino 4 hydroxy 6 hydroxymethyl 7 8 dihydropteridine diphosphate + 4_Aminobenzoate -> Dihydropteroate + Diphosphate in the mitochondrion. dihydropteroate synthase mitochondrial (EC 2.5.1.15), encoded by FOL1.
- ATP + Formate + 5 6 7 8 Tetrahydrofolate <-> 10_Formyltetrahydrofolate + ADP + Phosphate in the mitochondrion. formate tetrahydrofolate ligase mitochondrial irreversible (EC 6.3.4.3), encoded by MIS1.
- H2O + 5 10 Methenyltetrahydrofolate <-> 10_Formyltetrahydrofolate + H in the mitochondrion. methenyltetrahydrifikate cyclohydrolase mitochondrial (EC 1.5.1.15, 3.5.4.9), encoded by MIS1.
- GTP + H2O -> 2 Amino 4 hydroxy 6 erythro 1 2 3 trihydroxypropyl dihydropteridine triphosphate + Formate + H in the cytoplasm. GTP cyclohydrolase I (EC 3.5.4.16), encoded by FOL2.
- 2 Amino 4 hydroxy 6 erythro 1 2 3 trihydroxypropyl dihydropteridine triphosphate + 3 H2O -> Dihydroneopterin + 2 H + 3 Phosphate in the cytoplasm. alkaline phosphatase Dihydroneopterin (EC 3.1.3.1), encoded by PHO8.
- 2 Amino 4 hydroxy 6 erythro 1 2 3 trihydroxypropyl dihydropteridine triphosphate + H2O -> Dihydroneopterin_monophosphate + H + Diphosphate in the cytoplasm. Dihydroneopterin triphosphate pyrophosphatase (EC 3.6.1.67), no gene assigned.
- Dihydroneopterin_monophosphate + H2O -> Dihydroneopterin + Phosphate in the cytoplasm. Dihydroneopterin monophosphate dephosphorylase (EC 3.6.1, 3.6.1.-), encoded by GET3.
- 5 10 Methylenetetrahydrofolate + NADP+ -> 5 10 Methenyltetrahydrofolate + Nicotinamide adenine dinucleotide phosphate reduced in the cytoplasm. methylenetetrahydrofolate dehydrogenase NADP (EC 1.5.1.5), encoded by ADE3.
- 5 10 Methylenetetrahydrofolate + NAD+ -> 5 10 Methenyltetrahydrofolate + Nicotinamide adenine dinucleotide reduced in the cytoplasm. methylenetetrahydrofolate dehydrogenase NAD (EC 1.5.1.15), encoded by MTD1.
- 5 10 Methylenetetrahydrofolate + NADP+ <-> 5 10 Methenyltetrahydrofolate + Nicotinamide adenine dinucleotide phosphate reduced in the mitochondrion. methylenetetrahydrofolate dehydrogenase NADP mitochondrial (EC 1.5.1.5), encoded by MIS1.
- H2O + 5 10 Methenyltetrahydrofolate -> 5_Formyltetrahydrofolate + H in the mitochondrion. tetrahydrofolate aminomethyltransferase mitochondrial (EC 2.1.2.10), encoded by GCV1 and GCV2 and GCV3 and (PDB1 and PDA1).
- 5_Formyltetrahydrofolate + ATP -> ADP + 5 10 Methenyltetrahydrofolate + Phosphate in the mitochondrion. 5 formethyltetrahydrofolate cyclo ligase mitochondrial (EC 6.3.3.2), no gene assigned.
- 2 H + 5 10 Methylenetetrahydrofolate + Nicotinamide adenine dinucleotide phosphate reduced -> 5_Methyltetrahydrofolate + NADP+ in the cytoplasm. 5 10 methylenetetrahydrofolatereductase NADPH (EC 1.5.1.20), encoded by MET12 or MET13.

Genes: ABZ2, ABZ1, PHO8, DFR1, FOL1, GET3, ADE3, MIS1, FOL2, MTD1, MET12, MET13, GCV1, GCV2, GCV3, PDB1, PDA1

Subsystem: Folate Metabolism